A KEGG organism pathway
Organism: Leptospira borgpetersenii JB197 (Prokaryotes > Bacteria > Spirochaetota > Leptospira)
The steps and any description are KEGG's general ones. This genome's genes are matched to them by orthology.

[Reaction sequence 1]
1) 5-Phospho-alpha-D-ribose 1-diphosphate + L-Glutamine => 5-Phosphoribosylamine. 5-Phosphoribosylamine + Diphosphate + L-Glutamate <=> L-Glutamine + 5-Phospho-alpha-D-ribose 1-diphosphate + H2O (R01072, EC 2.4.2.14). Catalysed by amidophosphoribosyltransferase: purF (LBJ_0194).
2) 5-Phosphoribosylamine => 5'-Phosphoribosylglycinamide. ATP + 5-Phosphoribosylamine + Glycine <=> ADP + Orthophosphate + 5'-Phosphoribosylglycinamide (R04144, EC 6.3.4.13). Catalysed by phosphoribosylamine---glycine ligase: purD (LBJ_0530).
3) 5'-Phosphoribosylglycinamide => 5'-Phosphoribosyl-N-formylglycinamide. 10-Formyltetrahydrofolate + 5'-Phosphoribosylglycinamide <=> Tetrahydrofolate + 5'-Phosphoribosyl-N-formylglycinamide (R04325, EC 2.1.2.2). Catalysed by phosphoribosylglycinamide formyltransferase 1: purN (LBJ_1330). Alternatively: Formate + ATP + 5'-Phosphoribosylglycinamide <=> ADP + Orthophosphate + 5'-Phosphoribosyl-N-formylglycinamide (R06974, EC 6.3.1.21). Catalysed by phosphoribosylglycinamide formyltransferase 2: purT (LBJ_2952).
4) 5'-Phosphoribosyl-N-formylglycinamide => 2-(Formamido)-N1-(5'-phosphoribosyl)acetamidine. ATP + 5'-Phosphoribosyl-N-formylglycinamide + L-Glutamine + H2O <=> ADP + Orthophosphate + 2-(Formamido)-N1-(5'-phosphoribosyl)acetamidine + L-Glutamate (R04463, EC 6.3.5.3). Catalysed by phosphoribosylformylglycinamidine synthase subunit PurS: purS (LBJ_0699); phosphoribosylformylglycinamidine synthase subunit PurQ / glutaminase: LBJ_0700; phosphoribosylformylglycinamidine synthase subunit PurL: purL (LBJ_2272).
5) 2-(Formamido)-N1-(5'-phosphoribosyl)acetamidine => Aminoimidazole ribotide. ATP + 2-(Formamido)-N1-(5'-phosphoribosyl)acetamidine <=> ADP + Orthophosphate + Aminoimidazole ribotide (R04208, EC 6.3.3.1). Catalysed by phosphoribosylformylglycinamidine cyclo-ligase: purM (LBJ_2290).
6) Aminoimidazole ribotide => 5-Carboxyamino-1-(5-phospho-D-ribosyl)imidazole. ATP + Aminoimidazole ribotide + HCO3- <=> ADP + Orthophosphate + 5-Carboxyamino-1-(5-phospho-D-ribosyl)imidazole (R07404, EC 6.3.4.18). Catalysed by 5-(carboxyamino)imidazole ribonucleotide synthase: purK (LBJ_0961).
7) 5-Carboxyamino-1-(5-phospho-D-ribosyl)imidazole <=> 1-(5-Phospho-D-ribosyl)-5-amino-4-imidazolecarboxylate (R07405, EC 5.4.99.18). Catalysed by 5-(carboxyamino)imidazole ribonucleotide mutase: purE (LBJ_0962).
8) 1-(5-Phospho-D-ribosyl)-5-amino-4-imidazolecarboxylate <=> 1-(5'-Phosphoribosyl)-5-amino-4-(N-succinocarboxamide)-imidazole. ATP + 1-(5-Phospho-D-ribosyl)-5-amino-4-imidazolecarboxylate + L-Aspartate <=> ADP + Orthophosphate + 1-(5'-Phosphoribosyl)-5-amino-4-(N-succinocarboxamide)-imidazole (R04591, EC 6.3.2.6). Catalysed by phosphoribosylaminoimidazole-succinocarboxamide synthase: purC (LBJ_0698).
9) 1-(5'-Phosphoribosyl)-5-amino-4-(N-succinocarboxamide)-imidazole <=> 1-(5'-Phosphoribosyl)-5-amino-4-imidazolecarboxamide. 1-(5'-Phosphoribosyl)-5-amino-4-(N-succinocarboxamide)-imidazole <=> Fumarate + 1-(5'-Phosphoribosyl)-5-amino-4-imidazolecarboxamide (R04559, EC 4.3.2.2). Catalysed by adenylosuccinate lyase: purB (LBJ_0845).
10) 1-(5'-Phosphoribosyl)-5-amino-4-imidazolecarboxamide => 1-(5'-Phosphoribosyl)-5-formamido-4-imidazolecarboxamide. 10-Formyltetrahydrofolate + 1-(5'-Phosphoribosyl)-5-amino-4-imidazolecarboxamide <=> Tetrahydrofolate + 1-(5'-Phosphoribosyl)-5-formamido-4-imidazolecarboxamide (R04560, EC 2.1.2.3). Catalysed by phosphoribosylaminoimidazolecarboxamide formyltransferase / IMP cyclohydrolase: purH (LBJ_1329).
11) 1-(5'-Phosphoribosyl)-5-formamido-4-imidazolecarboxamide <=> IMP. IMP + H2O <=> 1-(5'-Phosphoribosyl)-5-formamido-4-imidazolecarboxamide (R01127, EC 3.5.4.10). Catalysed by phosphoribosylaminoimidazolecarboxamide formyltransferase / IMP cyclohydrolase: purH.

[Reaction sequence 2]
1) IMP => Xanthosine 5'-phosphate. IMP + NAD+ + H2O <=> Xanthosine 5'-phosphate + NADH + H+ (R01130, EC 1.1.1.205). Catalysed by IMP dehydrogenase: imdH (LBJ_1530).
2) Xanthosine 5'-phosphate => GMP. ATP + Xanthosine 5'-phosphate + Ammonia <=> AMP + Diphosphate + GMP (R01230, EC 6.3.5.2). Catalysed by GMP synthase (glutamine-hydrolysing): guaA-2 (LBJ_1923). Alternatively: ATP + Xanthosine 5'-phosphate + L-Glutamine + H2O <=> AMP + Diphosphate + GMP + L-Glutamate (R01231, EC 6.3.5.2). Catalysed by GMP synthase (glutamine-hydrolysing): guaA-2.
3) GMP <=> GDP. ATP + GMP <=> ADP + GDP (R00332, EC 2.7.4.8). Catalysed by guanylate kinase: gmk (LBJ_1615).
4) GDP <=> GTP. ATP + GDP <=> ADP + GTP (R00330, EC 2.7.4.6). Catalysed by nucleoside-diphosphate kinase: ndk (LBJ_2883).

[Reaction sequence 3]
1) IMP => N6-(1,2-Dicarboxyethyl)-AMP. GTP + IMP + L-Aspartate <=> GDP + Orthophosphate + N6-(1,2-Dicarboxyethyl)-AMP (R01135, EC 6.3.4.4). Catalysed by adenylosuccinate synthase: LBJ_2686.
2) N6-(1,2-Dicarboxyethyl)-AMP => AMP. N6-(1,2-Dicarboxyethyl)-AMP <=> Fumarate + AMP (R01083, EC 4.3.2.2). Catalysed by adenylosuccinate lyase: purB.
3) AMP <=> ADP. ATP + AMP <=> 2 ADP (R00127, EC 2.7.4.3). Catalysed by adenylate kinase: adk (LBJ_2638).
4) ADP <=> ATP. ATP + NDP <=> ADP + Nucleoside triphosphate (R00331, EC 2.7.4.6). Catalysed by nucleoside-diphosphate kinase: ndk.

[Reaction sequence 4]
1) ADP => dADP. dADP + Thioredoxin disulfide + H2O <=> Thioredoxin + ADP (R02017, EC 1.17.4.1). Catalysed by ribonucleoside-diphosphate reductase alpha chain: nrdA (LBJ_1270).
2) dADP <=> dATP. ATP + dADP <=> ADP + dATP (R01137, EC 2.7.4.6). Catalysed by nucleoside-diphosphate kinase: ndk.
3) New starting compound: GDP => dGDP. dGDP + Thioredoxin disulfide + H2O <=> GDP + Thioredoxin (R02019, EC 1.17.4.1). Catalysed by ribonucleoside-diphosphate reductase alpha chain: nrdA.
4) dGDP <=> dGTP. ATP + dGDP <=> ADP + dGTP (R01857, EC 2.7.4.6). Catalysed by nucleoside-diphosphate kinase: ndk.
5) New starting compound: CDP => dCDP. dCDP + Thioredoxin disulfide + H2O <=> Thioredoxin + CDP (R02024, EC 1.17.4.1). Catalysed by ribonucleoside-diphosphate reductase alpha chain: nrdA.
6) dCDP => dCTP. ATP + dCDP <=> ADP + dCTP (R02326, EC 2.7.4.6). Catalysed by nucleoside-diphosphate kinase: ndk.
7) New starting compound: UDP => dUDP. dUDP + Thioredoxin disulfide + H2O <=> Thioredoxin + UDP (R02018, EC 1.17.4.1). Catalysed by ribonucleoside-diphosphate reductase alpha chain: nrdA.
8) dUDP => dUTP. ATP + dUDP <=> ADP + dUTP (R02331, EC 2.7.4.6). Catalysed by nucleoside-diphosphate kinase: ndk.

[Reaction sequence 5 (genes listed for only part of it)]
1) AMP => IMP. Reaction R00181. No gene is listed for this step.
2) IMP => Inosine. IMP + H2O <=> Inosine + Orthophosphate (R01126, EC 3.1.3.5). Catalysed by 5'/3'-nucleotidase: surE (LBJ_2481).
3) From the substrate of step 1: AMP => Adenosine. AMP + H2O <=> Adenosine + Orthophosphate (R00183, EC 3.1.3.5). Catalysed by 5'/3'-nucleotidase: surE.
4) Adenosine => Inosine. Adenosine + H2O <=> Inosine + Ammonia (R01560, EC 3.5.4.4). Catalysed by purine-nucleoside/S-methyl-5'-thioadenosine phosphorylase / adenosine deaminase: LBJ_1865.
5) Inosine <=> Hypoxanthine. Inosine + Orthophosphate <=> Hypoxanthine + alpha-D-Ribose 1-phosphate (R01863, EC 2.4.2.1). Catalysed by purine-nucleoside/S-methyl-5'-thioadenosine phosphorylase / adenosine deaminase: LBJ_1865; purine/pyrimidine-nucleoside phosphorylase: LBJ_2734.
6) Hypoxanthine => Xanthine. Reaction R01768 or R01769. No gene is listed for this step.
7) Xanthine => Urate. Reaction R02103 or R02107. No gene is listed for this step.

[Reaction sequence 6 (genes listed for only part of it)]
1) GMP => Guanosine. GMP + H2O <=> Guanosine + Orthophosphate (R01227, EC 3.1.3.5). Catalysed by 5'/3'-nucleotidase: surE.
2) Guanosine <=> Guanine. Guanosine + Orthophosphate <=> Guanine + alpha-D-Ribose 1-phosphate (R02147, EC 2.4.2.1). Catalysed by purine-nucleoside/S-methyl-5'-thioadenosine phosphorylase / adenosine deaminase: LBJ_1865; purine/pyrimidine-nucleoside phosphorylase: LBJ_2734.
3) Guanine => Xanthine. Reaction R01676. No gene is listed for this step.
4) Xanthine => Urate. Reaction R02103 or R02107. No gene is listed for this step.

[Further reactions]
- D-Ribose 5-phosphate => 5-Phospho-alpha-D-ribose 1-diphosphate. ATP + D-Ribose 5-phosphate <=> AMP + 5-Phospho-alpha-D-ribose 1-diphosphate (R01049, EC 2.7.6.1). Catalysed by ribose-phosphate pyrophosphokinase: prsA (LBJ_2587).
- 1-(5'-Phosphoribosyl)-5-amino-4-imidazolecarboxamide <=> 5-Amino-4-imidazolecarboxyamide. 1-(5'-Phosphoribosyl)-5-amino-4-imidazolecarboxamide + Diphosphate <=> 5-Amino-4-imidazolecarboxyamide + 5-Phospho-alpha-D-ribose 1-diphosphate (R04378, EC 2.4.2.7). Catalysed by adenine phosphoribosyltransferase: LBJ_4170.
- Hypoxanthine => IMP. IMP + Diphosphate <=> Hypoxanthine + 5-Phospho-alpha-D-ribose 1-diphosphate (R01132, EC 2.4.2.8). Catalysed by hypoxanthine phosphoribosyltransferase: hpt (LBJ_2933).
- dAMP <=> dADP. ATP + dAMP <=> ADP + dADP (R01547, EC 2.7.4.3). Catalysed by adenylate kinase: adk.
- dAMP <=> Deoxyadenosine. dAMP + H2O <=> Deoxyadenosine + Orthophosphate (R02088, EC 3.1.3.5). Catalysed by 5'/3'-nucleotidase: surE.
- AMP <=> Adenine. AMP + Diphosphate <=> Adenine + 5-Phospho-alpha-D-ribose 1-diphosphate (R00190, EC 2.4.2.7). Catalysed by adenine phosphoribosyltransferase: LBJ_4170.
- Adenosine <=> Adenine. Adenosine + Orthophosphate <=> Adenine + alpha-D-Ribose 1-phosphate (R01561, EC 2.4.2.1). Catalysed by purine-nucleoside/S-methyl-5'-thioadenosine phosphorylase / adenosine deaminase: LBJ_1865; purine/pyrimidine-nucleoside phosphorylase: LBJ_2734.
- Xanthine => Xanthosine 5'-phosphate. Xanthosine 5'-phosphate + Diphosphate <=> Xanthine + 5-Phospho-alpha-D-ribose 1-diphosphate (R02142, EC 2.4.2.8). Catalysed by hypoxanthine phosphoribosyltransferase: hpt.
- Xanthosine 5'-phosphate => Xanthosine. Xanthosine 5'-phosphate + H2O <=> Xanthosine + Orthophosphate (R02719, EC 3.1.3.5). Catalysed by 5'/3'-nucleotidase: surE.
- Xanthosine <=> Xanthine. Xanthosine + Orthophosphate <=> Xanthine + alpha-D-Ribose 1-phosphate (R02297, EC 2.4.2.1). Catalysed by purine/pyrimidine-nucleoside phosphorylase: LBJ_2734.
- ADP => P1,P4-Bis(5'-adenosyl)tetraphosphate. ADP + ATP <=> Orthophosphate + P1,P4-Bis(5'-adenosyl)tetraphosphate (R00126, EC 2.7.7.53). Catalysed by ATP adenylyltransferase: LBJ_0482.
- ATP => AMP. ATP + H2O <=> AMP + Diphosphate (R00087, EC 3.6.1.9). Catalysed by nucleoside triphosphate diphosphatase: LBJ_0214.
- ATP => 3',5'-Cyclic AMP. ATP <=> 3',5'-Cyclic AMP + Diphosphate (R00089, EC 4.6.1.1). Catalysed by adenylate cyclase: LBJ_0722, LBJ_0916, LBJ_1060, LBJ_1680.
- Guanine => GMP. GMP + Diphosphate <=> Guanine + 5-Phospho-alpha-D-ribose 1-diphosphate (R01229, EC 2.4.2.8). Catalysed by hypoxanthine phosphoribosyltransferase: hpt.
- dGTP => dGMP. dGTP + H2O <=> dGMP + Diphosphate (R01855, EC 3.6.1.-). Catalysed by XTP/dITP diphosphohydrolase: LBJ_2875.
- dGMP <=> Deoxyguanosine. dGMP + H2O <=> Deoxyguanosine + Orthophosphate (R01968, EC 3.1.3.5). Catalysed by 5'/3'-nucleotidase: surE.
- dGMP <=> dGDP. ATP + dGMP <=> ADP + dGDP (R02090, EC 2.7.4.8). Catalysed by guanylate kinase: gmk.
- N6-Succino-2-amino-2'-deoxyadenylate => dZMP. N6-Succino-2-amino-2'-deoxyadenylate <=> dZMP + Fumarate (R12851, EC 4.3.2.2). Catalysed by adenylosuccinate lyase: purB.
- dZMP => dZDP. dZMP + ATP <=> dZDP + ADP (R12852, EC 2.7.4.8). Catalysed by guanylate kinase: gmk.
- dZDP => dZTP. dZDP + ATP <=> dZTP + ADP (R12853, EC 2.7.4.6). Catalysed by nucleoside-diphosphate kinase: ndk.
- dGTP => Deoxyguanosine. dGTP + H2O <=> Deoxyguanosine + Triphosphate (R01856, EC 3.1.5.1). Catalysed by dGTPase: dgt (LBJ_1337).
- GTP => GMP. GTP + H2O <=> GMP + Diphosphate (R00426, EC 3.6.1.9). Catalysed by nucleoside triphosphate diphosphatase: LBJ_0214.
- GTP => Guanosine 3'-diphosphate 5'-triphosphate. ATP + GTP <=> AMP + Guanosine 3'-diphosphate 5'-triphosphate (R00429, EC 2.7.6.5). Catalysed by GTP diphosphokinase / guanosine-3',5'-bis(diphosphate) 3'-diphosphatase: spoT (LBJ_0842).
- Guanosine 3'-diphosphate 5'-triphosphate <=> Guanosine 3',5'-bis(diphosphate). Guanosine 3'-diphosphate 5'-triphosphate + H2O <=> Guanosine 3',5'-bis(diphosphate) + Orthophosphate (R03409, EC 3.6.1.11, 3.6.1.40). Catalysed by exopolyphosphatase / guanosine-5'-triphosphate,3'-diphosphate pyrophosphatase: gppA (LBJ_1742).
- Guanosine 3',5'-bis(diphosphate) <=> GDP. Guanosine 3',5'-bis(diphosphate) + H2O <=> GDP + Diphosphate (R00336, EC 3.1.7.2). Catalysed by GTP diphosphokinase / guanosine-3',5'-bis(diphosphate) 3'-diphosphatase: spoT.
- GTP => 3',5'-Cyclic GMP. GTP <=> 3',5'-Cyclic GMP + Diphosphate (R00434, EC 4.6.1.1). Catalysed by adenylate cyclase: LBJ_0722, LBJ_0916, LBJ_1060, LBJ_1680.
- IDP <=> ITP. ATP + IDP <=> ADP + ITP (R00722, EC 2.7.4.6). Catalysed by nucleoside-diphosphate kinase: ndk.
- ITP => IMP. ITP + H2O <=> IMP + Diphosphate (R00720, EC 3.6.1.66). Catalysed by XTP/dITP diphosphohydrolase: LBJ_2875; nucleoside triphosphate diphosphatase: LBJ_0214.
- alpha-D-Ribose 1-phosphate <=> D-Ribose 5-phosphate (R01057, EC 5.4.2.2). Catalysed by phosphoglucomutase: manB-2 (LBJ_1861).
- XTP => Xanthosine 5'-phosphate. XTP + H2O <=> Xanthosine 5'-phosphate + Diphosphate (R02720, EC 3.6.1.66). Catalysed by XTP/dITP diphosphohydrolase: LBJ_2875.
- dIDP <=> dITP. ATP + dIDP <=> ADP + dITP (R03530, EC 2.7.4.6). Catalysed by nucleoside-diphosphate kinase: ndk.
- dITP => 2'-Deoxyinosine 5'-phosphate. dITP + H2O <=> 2'-Deoxyinosine 5'-phosphate + Diphosphate (R03531, EC 3.6.1.66). Catalysed by XTP/dITP diphosphohydrolase: LBJ_2875.
- 3'-AMP => Adenosine. 3'-AMP + H2O <=> Adenosine + Orthophosphate (R01562, EC 3.1.3.6). Catalysed by 5'/3'-nucleotidase: surE.
- Guanosine 3'-phosphate => Guanosine. Guanosine 3'-phosphate + H2O <=> Guanosine + Orthophosphate (R02148, EC 3.1.3.6). Catalysed by 5'/3'-nucleotidase: surE.
- Sulfate => Adenylyl sulfate. ATP + Sulfate <=> Diphosphate + Adenylyl sulfate (R00529, EC 2.7.7.4). Catalysed by sulfate adenylyltransferase subunit 1: cysN (LBJ_2840); sulfate adenylyltransferase subunit 2: cysH-2 (LBJ_2841).
- Adenylyl sulfate => P1,P4-Bis(5'-adenosyl)tetraphosphate. Adenylyl sulfate + ATP <=> Sulfate + P1,P4-Bis(5'-adenosyl)tetraphosphate (R01618, EC 2.7.7.53). Catalysed by ATP adenylyltransferase: LBJ_0482.

[Other genes on the map]
- LBJ_2308: Hypothetical protein

The pathway described above: Purine metabolism - Leptospira borgpetersenii JB197
KEGG pathway lbj00230
Class: Metabolism > Nucleotide metabolism

[Modules complete in this genome]
- De novo purine biosynthesis, PRPP + glutamine => IMP (M00048)
- Adenine ribonucleotide biosynthesis, IMP => ADP,ATP (M00049)
- Guanine ribonucleotide biosynthesis, IMP => GDP,GTP (M00050)
- PRPP biosynthesis, ribose-5P => PRPP (M00005)
